BP (cumbof/muODE): trehalose degradation II (cytosolic)
Organism: an organism or community that the file does not name
37 reactions and 1 gene.

- D-Glucose + ATP → H+ + ADP + D-glucose-6-phosphate in the cytosol. ATP:D-glucose 6-phosphotransferase (EC 2.7.1.1, 2.7.1.2), encoded by ABXX02000003_1_392. KEGG R00299; MetaNetX MNXR100612.
- D-Glucose + ITP → H+ + D-glucose-6-phosphate + IDP in the cytosol. ITP:D-glucose 6-phosphotransferase (EC 2.7.1.1, 2.7.1.2), encoded by ABXX02000003_1_392. KEGG R00725; MetaNetX MNXR105324.
- ATP + D-Fructose → H+ + ADP + D-fructose-6-phosphate in the cytosol. ATP:D-fructose 6-phosphotransferase (EC 2.7.1.1, 2.7.1.2), encoded by ABXX02000003_1_392. KEGG R00760; MetaNetX MNXR106668.
- D-Fructose + ITP → H+ + IDP + D-fructose-6-phosphate in the cytosol. ITP:D-fructose 6-phosphotransferase (EC 2.7.1.1, 2.7.1.2), encoded by ABXX02000003_1_392. KEGG R00876; MetaNetX MNXR106729.
- D-Glucose + dATP → H+ + D-glucose-6-phosphate + dADP in the cytosol. dATP:D-glucose 6-phosphotransferase (EC 2.7.1.1, 2.7.1.2), encoded by ABXX02000003_1_392. KEGG R01139; MetaNetX MNXR105325.
- D-Fructose + dATP → H+ + D-fructose-6-phosphate + dADP in the cytosol. dATP:D-fructose 6-phosphotransferase (EC 2.7.1.1, 2.7.1.2), encoded by ABXX02000003_1_392. KEGG R01140; MetaNetX MNXR106836.
- ATP + D-Mannose → H+ + ADP + D-mannose-6-phosphate in the cytosol. ATP:D-mannose 6-phosphotransferase (EC 2.7.1.1, 2.7.1.2), encoded by ABXX02000003_1_392. KEGG R01326; MetaNetX MNXR95795.
- ITP + D-Mannose → H+ + IDP + D-mannose-6-phosphate in the cytosol. ITP:D-mannose 6-phosphotransferase (EC 2.7.1.1, 2.7.1.2), encoded by ABXX02000003_1_392. KEGG R01327; MetaNetX MNXR105328.
- dATP + D-Mannose → H+ + dADP + D-mannose-6-phosphate in the cytosol. dATP:D-mannose 6-phosphotransferase (EC 2.7.1.1, 2.7.1.2), encoded by ABXX02000003_1_392. KEGG R01330; MetaNetX MNXR105329.
- beta-D-Glucose + ATP → H+ + ADP + beta-D-Glucose 6-phosphate in the cytosol. ATP:beta-D-glucose 6-phosphotransferase (EC 2.7.1.1, 2.7.1.2), encoded by ABXX02000003_1_392. KEGG R01600; MetaNetX MNXR107081.
- ATP + GLUM → H+ + ADP + D-Glucosamine phosphate in the cytosol. ATP:D-glucosamine 6-phosphotransferase (EC 2.7.1.1, 2.7.1.2), encoded by ABXX02000003_1_392. KEGG R01961; MetaNetX MNXR100613.
- ITP + GLUM → H+ + IDP + D-Glucosamine phosphate in the cytosol. ITP:D-glucosamine 6-phosphotransferase (EC 2.7.1.1, 2.7.1.2), encoded by ABXX02000003_1_392. KEGG R01964; MetaNetX MNXR105330.
- dATP + GLUM → H+ + D-Glucosamine phosphate + dADP in the cytosol. dATP:D-glucosamine 6-phosphotransferase (EC 2.7.1.1, 2.7.1.2), encoded by ABXX02000003_1_392. KEGG R01965; MetaNetX MNXR105331.
- ATP + D-Hexose → ADP + D-Hexose 6-phosphate in the cytosol. ATP:D-hexose 6-phosphotransferase (EC 2.7.1.1, 2.7.1.2), encoded by ABXX02000003_1_392. KEGG R02848; MetaNetX MNXR107773.
- ITP + D-Hexose → IDP + D-Hexose 6-phosphate in the cytosol. ITP:D-hexose 6-phosphotransferase (EC 2.7.1.1, 2.7.1.2), encoded by ABXX02000003_1_392. KEGG R02849; MetaNetX MNXR107774.
- dATP + D-Hexose → dADP + D-Hexose 6-phosphate in the cytosol. dATP:D-hexose 6-phosphotransferase (EC 2.7.1.1, 2.7.1.2), encoded by ABXX02000003_1_392. KEGG R02850; MetaNetX MNXR107775.
- ATP + Sorbitol → H+ + ADP + Sorbitol 6-phosphate in the cytosol. ATP:D-hexose 6-phosphotransferase (EC 2.7.1.1, 2.7.1.2), encoded by ABXX02000003_1_392. KEGG R02865; MetaNetX MNXR107786.
- ITP + Sorbitol → H+ + IDP + Sorbitol 6-phosphate in the cytosol. ITP:D-hexose 6-phosphotransferase (EC 2.7.1.1, 2.7.1.2), encoded by ABXX02000003_1_392. KEGG R02867; MetaNetX MNXR107788.
- Sorbitol + dATP → H+ + dADP + Sorbitol 6-phosphate in the cytosol. dATP:D-hexose 6-phosphotransferase (EC 2.7.1.1, 2.7.1.2), encoded by ABXX02000003_1_392. KEGG R02868; MetaNetX MNXR107789.
- ITP + ALPHA-D-GLUCOSE → H+ + IDP + 6-O-phosphonato-alpha-D-glucopyranose in the cytosol. ITP:D-glucose 6-phosphotransferase (EC 2.7.1.1, 2.7.1.2), encoded by ABXX02000003_1_392.
- beta-D-Glucose + ITP → H+ + IDP + beta-D-Glucose 6-phosphate in the cytosol. ITP:D-glucose 6-phosphotransferase (EC 2.7.1.1, 2.7.1.2), encoded by ABXX02000003_1_392.
- ATP + D-Fructose → H+ + ADP + 6-O-phosphonato-beta-D-fructofuranose in the cytosol. ATP:D-fructose 6-phosphotransferase (EC 2.7.1.1, 2.7.1.2), encoded by ABXX02000003_1_392.
- D-Fructose + ITP → H+ + IDP + 6-O-phosphonato-beta-D-fructofuranose in the cytosol. ITP:D-fructose 6-phosphotransferase (EC 2.7.1.1, 2.7.1.2), encoded by ABXX02000003_1_392.
- dATP + ALPHA-D-GLUCOSE → H+ + dADP + 6-O-phosphonato-alpha-D-glucopyranose in the cytosol. dATP:D-glucose 6-phosphotransferase (EC 2.7.1.1, 2.7.1.2), encoded by ABXX02000003_1_392.
- beta-D-Glucose + dATP → H+ + dADP + beta-D-Glucose 6-phosphate in the cytosol. dATP:D-glucose 6-phosphotransferase (EC 2.7.1.1, 2.7.1.2), encoded by ABXX02000003_1_392.
- D-Fructose + dATP → H+ + dADP + 6-O-phosphonato-beta-D-fructofuranose in the cytosol. dATP:D-fructose 6-phosphotransferase (EC 2.7.1.1, 2.7.1.2), encoded by ABXX02000003_1_392.
- ATP + ALPHA-D-MANNOSE → H+ + ADP + D-mannose-6-phosphate in the cytosol. ATP:D-mannose 6-phosphotransferase (EC 2.7.1.1, 2.7.1.2), encoded by ABXX02000003_1_392.
- ATP + beta-D-Mannose → H+ + ADP + D-mannose-6-phosphate in the cytosol. ATP:D-mannose 6-phosphotransferase (EC 2.7.1.1, 2.7.1.2), encoded by ABXX02000003_1_392.
- ITP + ALPHA-D-MANNOSE → H+ + IDP + D-mannose-6-phosphate in the cytosol. ITP:D-mannose 6-phosphotransferase (EC 2.7.1.1, 2.7.1.2), encoded by ABXX02000003_1_392.
- ITP + beta-D-Mannose → H+ + IDP + D-mannose-6-phosphate in the cytosol. ITP:D-mannose 6-phosphotransferase (EC 2.7.1.1, 2.7.1.2), encoded by ABXX02000003_1_392.
- dATP + ALPHA-D-MANNOSE → H+ + dADP + D-mannose-6-phosphate in the cytosol. dATP:D-mannose 6-phosphotransferase (EC 2.7.1.1, 2.7.1.2), encoded by ABXX02000003_1_392.
- dATP + beta-D-Mannose → H+ + dADP + D-mannose-6-phosphate in the cytosol. dATP:D-mannose 6-phosphotransferase (EC 2.7.1.1, 2.7.1.2), encoded by ABXX02000003_1_392.
- ATP + ALPHA-D-GLUCOSE → H+ + ADP + 6-O-phosphonato-alpha-D-glucopyranose in the cytosol. ATP:alpha-D-glucose 6-phosphotransferase (EC 2.7.1.1, 2.7.1.2), encoded by ABXX02000003_1_392.
- ATP + beta-D-Glucosamine → H+ + ADP + D-Glucosamine phosphate in the cytosol. ATP:D-glucosamine 6-phosphotransferase (EC 2.7.1.1, 2.7.1.2), encoded by ABXX02000003_1_392.
- ITP + beta-D-Glucosamine → H+ + IDP + D-Glucosamine phosphate in the cytosol. ITP:D-glucosamine 6-phosphotransferase (EC 2.7.1.1, 2.7.1.2), encoded by ABXX02000003_1_392.
- dATP + beta-D-Glucosamine → H+ + D-Glucosamine phosphate + dADP in the cytosol. dATP:D-glucosamine 6-phosphotransferase (EC 2.7.1.1, 2.7.1.2), encoded by ABXX02000003_1_392.
- ATP + FRUCTOSE → H+ + ADP + 6-O-phosphonato-beta-D-fructofuranose in the cytosol. ATP:D-fructose 6-phosphotransferase (EC 2.7.1.1, 2.7.1.2), encoded by ABXX02000003_1_392.